Lactobacillus gasseri MV-22 (Tjmoutinho/Lactobacillus): Thiamine metabolism
Organism: Lactobacillus gasseri
5 reactions and 4 genes.
The model file names no subsystems; reactions are grouped by the subsystem or pathway that their identifiers have in BiGG, VMH, KEGG or MetaCyc, so a group may be only a fragment of its pathway.

1. ATP:4-amino-5-hydroxymethyl-2-methylpyrimidine 5-phosphotransferase, EC 2.7.1.49
   ATP + Toxopyrimidine ⇌ ADP + H+ + 4-Amino-5-phosphomethyl-2-methylpyrimidine  (cytosol)
   Genes: 559301_._5_._peg_._465

2. ATP:4-amino-2-methyl-5-phosphomethylpyrimidine phosphotransferase, EC 2.7.4.7
   ATP + H+ + 4-Amino-5-phosphomethyl-2-methylpyrimidine ⇌ ADP + 4-Amino-2-methyl-5-diphosphomethylpyrimidine  (cytosol)
   Genes: 559301_._5_._peg_._465

3. ATP:thiamine diphosphotransferase, EC 2.7.6.2
   ATP + Thiamin ⇌ AMP + TPP + H+  (cytosol)
   Genes: 559301_._5_._peg_._1810

4. ATP:thiamin-phosphate phosphotransferase, EC 2.7.4.16
   ATP + H+ + Thiamine phosphate ⇌ ADP + TPP  (cytosol)
   Genes: 559301_._5_._peg_._120

5. 1-Deoxy-D-xylulose-5-phosphate pyruvate-lyase (carboxylating), EC 2.2.1.7
   Pyruvate + H+ + Glyceraldehyde3-phosphate → CO2 + 1-deoxy-D-xylulose5-phosphate  (cytosol)
   Genes: 559301_._5_._peg_._1232

Genes: 559301_._5_._peg_._465, 559301_._5_._peg_._1810, 559301_._5_._peg_._1232, 559301_._5_._peg_._120